lotaustralin degradation in an organism or community that the file does not name
Subsystem of miBC2022_Anaerocaecibacter_muris_CLA_AA_M11-draft (thh32/MiMiC2), a genome-scale metabolic model of an organism or community that the file does not name. It holds 14 reactions and 2 genes.

- H2O + CELB => 2 beta-D-Glucose in the cytosol. cellobiose glucohydrolase (EC 3.2.1.21), encoded by NODE_2_length_399085_cov_448.486211_358204_360174 or NODE_3_length_262420_cov_459.859973_122480_120420.
- H2O + CELB => 2 D-Glucose in the cytosol. cellobiose glucohydrolase (EC 3.2.1.21), encoded by NODE_2_length_399085_cov_448.486211_358204_360174 or NODE_3_length_262420_cov_459.859973_122480_120420.
- H2O + alpha-Methyl-D-glucoside <=> D-Glucose + Methanol in the cytosol. beta-glucosidase (methyl-alpha-D-glucoside) (EC 3.2.1.21), encoded by NODE_2_length_399085_cov_448.486211_358204_360174 or NODE_3_length_262420_cov_459.859973_122480_120420.
- H2O + beta-Methylglucoside <=> D-Glucose + Methanol in the cytosol. beta-glucosidase (EC 3.2.1.21), encoded by NODE_2_length_399085_cov_448.486211_358204_360174 or NODE_3_length_262420_cov_459.859973_122480_120420.
- H2O + beta-D-Glucosyl-2-coumarinate => D-Glucose + 2-Coumarinate in the cytosol. beta-D-Glucosyl-2-coumarinate glucohydrolase (EC 3.2.1.21), encoded by NODE_2_length_399085_cov_448.486211_358204_360174 or NODE_3_length_262420_cov_459.859973_122480_120420.
- H2O + D-Glucoside => D-Glucose + ROH in the cytosol. D-Glucoside glucohydrolase (EC 3.2.1.21), encoded by NODE_2_length_399085_cov_448.486211_358204_360174 or NODE_3_length_262420_cov_459.859973_122480_120420.
- H2O + Cyanoglycoside => D-Glucose + Cyanohydrin in the cytosol. Cyanoglycoside glucohydrolase (EC 3.2.1.21), encoded by NODE_2_length_399085_cov_448.486211_358204_360174 or NODE_3_length_262420_cov_459.859973_122480_120420.
- H2O + beta-Cellobiose => 2 beta-D-Glucose in the cytosol. cellobiose glucohydrolase (EC 3.2.1.21), encoded by NODE_2_length_399085_cov_448.486211_358204_360174 or NODE_3_length_262420_cov_459.859973_122480_120420.
- H2O + alpha-Cellobiose => 2 ALPHA-D-GLUCOSE in the cytosol. cellobiose glucohydrolase (EC 3.2.1.21), encoded by NODE_2_length_399085_cov_448.486211_358204_360174 or NODE_3_length_262420_cov_459.859973_122480_120420.
- H2O + Cyanoglycoside => beta-D-Glucose + Cyanohydrin in the cytosol. Cyanoglycoside glucohydrolase (EC 3.2.1.21), encoded by NODE_2_length_399085_cov_448.486211_358204_360174 or NODE_3_length_262420_cov_459.859973_122480_120420.
- H2O + Cyanoglycoside => Cyanohydrin + ALPHA-D-GLUCOSE in the cytosol. Cyanoglycoside glucohydrolase (EC 3.2.1.21), encoded by NODE_2_length_399085_cov_448.486211_358204_360174 or NODE_3_length_262420_cov_459.859973_122480_120420.
- H2O + beta-D-Glucosyl-2-coumarinate => beta-D-Glucose + 2-Coumarinate in the cytosol. beta-D-Glucosyl-2-coumarinate glucohydrolase (EC 3.2.1.21), encoded by NODE_2_length_399085_cov_448.486211_358204_360174 or NODE_3_length_262420_cov_459.859973_122480_120420.
- H2O + beta-D-Glucosyl-2-coumarinate => 2-Coumarinate + ALPHA-D-GLUCOSE in the cytosol. beta-D-Glucosyl-2-coumarinate glucohydrolase (EC 3.2.1.21), encoded by NODE_2_length_399085_cov_448.486211_358204_360174 or NODE_3_length_262420_cov_459.859973_122480_120420.
- H2O + Cellulose => beta-D-Glucose in the cytosol. 1,4-beta-D-Glucan glucohydrolase (EC 3.2.1.21), encoded by NODE_2_length_399085_cov_448.486211_358204_360174 or NODE_3_length_262420_cov_459.859973_122480_120420.

Genes: NODE_2_length_399085_cov_448.486211_358204_360174, NODE_3_length_262420_cov_459.859973_122480_120420